Cardiolipin Biosynthesis CL(i-14:0/18:2(9Z,11Z)/18:2(9Z,11Z)/i-22:0) (SMP0324131)

Organism: Mus musculus
Category: Metabolite Pathway / Metabolic

Description
Cardiolipin (CL) is an important component of the inner mitochondrial membrane where it constitutes about 20% of the total lipid composition. It is essential for the optimal function of numerous enzymes that are involved in mitochondrial energy metabolism (Wikipedia). Cardiolipin biosynthesis occurs mainly in the mitochondria, but there also exists an alternative synthesis route for CDP-diacylglycerol that takes place in the endoplasmic reticulum. This second route may supplement this pathway. All membrane-localized enzymes are coloured dark green in the image. First, dihydroxyacetone phosphate (or glycerone phosphate) from glycolysis is used by the cytosolic enzyme glycerol-3-phosphate dehydrogenase [NAD(+)] to synthesize sn-glycerol 3-phosphate. Second, the mitochondrial outer membrane enzyme glycerol-3-phosphate acyltransferase esterifies an acyl-group to the sn-1 position of sn-glycerol 3-phosphate to form 1-acyl-sn-glycerol 3-phosphate (lysophosphatidic acid or LPA). Third, the enzyme 1-acyl-sn-glycerol-3-phosphate acyltransferase converts LPA into phosphatidic acid (PA or 1,2-diacyl-sn-glycerol 3-phosphate) by esterifying an acyl-group to the sn-2 position of the glycerol backbone. PA is then transferred to the inner mitochondrial membrane to continue cardiolipin synthesis. Fourth, magnesium-dependent phosphatidate cytidylyltransferase catalyzes the conversion of PA into CDP-diacylglycerol. Fifth, CDP-diacylglycerol--glycerol-3-phosphate 3-phosphatidyltransferase synthesizes phosphatidylglycerophosphate (PGP). Sixth, phosphatidylglycerophosphatase and protein-tyrosine phosphatase dephosphorylates PGP to form phosphatidylglycerol (PG). Last, cardiolipin synthase catalyzes the synthesis of cardiolipin by transferring a phosphatidyl group from a second CDP-diacylglycerol to PG. It requires a divalent metal cation cofactor.

References
PMID 3027100, PMID 3755721, PMID 3015943, PMID 1721057, PMID 16682971, PMID 16141072